# Cardiolipin Biosynthesis CL(16:1(9Z)/20:5(5Z,8Z,11Z,14Z,17Z)/22:5(4Z,7Z,10Z,13Z,16Z)/18:4(6Z,9Z,12Z,15Z)) (SMP0211310)

Organism: Homo sapiens
Category: Metabolic

## Description
Cardiolipin (CL) is an important component of the inner mitochondrial membrane where it constitutes about 20% of the total lipid composition. It is essential for the optimal function of numerous enzymes that are involved in mitochondrial energy metabolism (Wikipedia). Cardiolipin biosynthesis occurs mainly in the mitochondria, but there also exists an alternative synthesis route for CDP-diacylglycerol that takes place in the endoplasmic reticulum. This second route may supplement this pathway. All membrane-localized enzymes are coloured dark green in the image. First, dihydroxyacetone phosphate (or glycerone phosphate) from glycolysis is used by the cytosolic enzyme glycerol-3-phosphate dehydrogenase [NAD(+)] to synthesize sn-glycerol 3-phosphate. Second, the mitochondrial outer membrane enzyme glycerol-3-phosphate acyltransferase esterifies an acyl-group to the sn-1 position of sn-glycerol 3-phosphate to form 1-acyl-sn-glycerol 3-phosphate (lysophosphatidic acid or LPA). Third, the enzyme 1-acyl-sn-glycerol-3-phosphate acyltransferase converts LPA into phosphatidic acid (PA or 1,2-diacyl-sn-glycerol 3-phosphate) by esterifying an acyl-group to the sn-2 position of the glycerol backbone. PA is then transferred to the inner mitochondrial membrane to continue cardiolipin synthesis. Fourth, magnesium-dependent phosphatidate cytidylyltransferase catalyzes the conversion of PA into CDP-diacylglycerol. Fifth, CDP-diacylglycerol--glycerol-3-phosphate 3-phosphatidyltransferase synthesizes phosphatidylglycerophosphate (PGP). Sixth, phosphatidylglycerophosphatase and protein-tyrosine phosphatase dephosphorylates PGP to form phosphatidylglycerol (PG). Last, cardiolipin synthase catalyzes the synthesis of cardiolipin by transferring a phosphatidyl group from a second CDP-diacylglycerol to PG. It requires a divalent metal cation cofactor.

## Proteins
Glycerol-3-phosphate dehydrogenase [NAD(+)], cytoplasmic (GPD1, P21695); 1-Acyl-sn-glycerol-3-phosphate acyltransferase epsilon (AGPAT5, Q9NUQ2); Phosphatidate cytidylyltransferase 2 (CDS2, O95674); CDP-diacylglycerol--glycerol-3-phosphate 3-phosphatidyltransferase, mitochondrial (PGS1, Q32NB8); Phosphatidylglycerophosphatase and protein-tyrosine phosphatase 1 (PTPMT1, Q8WUK0); Cardiolipin synthase (CRLS1, Q9UJA2); Glycerol-3-phosphate acyltransferase

## Genes in the diagram
GPAM

## Metabolites
CDP-DG(16:1(9Z)/20:5(5Z,8Z,11Z,14Z,17Z)); Coenzyme A; Cytidine monophosphate; Cytidine triphosphate; Dihydroxyacetone phosphate; Eicosapentaenoyl-CoA; Glycerol 3-phosphate; Hydrogen Ion; LysoPA(16:1(9Z)/0:0); NAD; NADH; PA(16:1(9Z)/20:5(5Z,8Z,11Z,14Z,17Z)); PG(16:0/16:0); PGP(16:1(9Z)/20:5(5Z,8Z,11Z,14Z,17Z)); Phosphate; Pyrophosphate; Water

## Reactions among these elements
1. Dihydroxyacetone phosphate + NADH => Glycerol 3-phosphate + NAD; enzyme: Glycerol-3-phosphate dehydrogenase [NAD(+)], cytoplasmic (GPD1)
2. CDP-DG(16:1(9Z)/20:5(5Z,8Z,11Z,14Z,17Z)) + Glycerol 3-phosphate => PGP(16:1(9Z)/20:5(5Z,8Z,11Z,14Z,17Z)) + Cytidine monophosphate; enzyme: CDP-diacylglycerol--glycerol-3-phosphate 3-phosphatidyltransferase, mitochondrial
3. LysoPA(16:1(9Z)/0:0) + Eicosapentaenoyl-CoA => Coenzyme A + PA(16:1(9Z)/20:5(5Z,8Z,11Z,14Z,17Z)); enzyme: 1-Acyl-sn-glycerol-3-phosphate acyltransferase epsilon

## References
PMID 16678169, PMID 21173190, PMID 22409430, PMID 16460752, PMID 24549054, PMID 7772607, PMID 14702039, PMID 17974005